Gut microbiome atlas model msp_1335: Pyruvate metabolism
Organism: Anaeromassilibacillus sp. An172 (metagenomic species pangenome msp_1335)
12 reactions.
The model file names no subsystems; reactions are grouped by the subsystem or pathway that their identifiers have in BiGG, VMH, KEGG or MetaCyc, so a group may be only a fragment of its pathway.

1. ATP:pyruvate,orthophosphate phosphotransferase (rxn00151), EC 2.7.9.1
   PPi + AMP + Phosphoenolpyruvate → ATP + Phosphate + Pyruvate + H+  (cytosol)

2. Pyruvate:oxygen 2-oxidoreductase (phosphorylating) (rxn00152), EC 1.2.3.3
   O2 + Phosphate + Pyruvate + 2 H+ → CO2 + H2O2 + Acetylphosphate  (cytosol)

3. Acetyl-CoA:formate C-acetyltransferase (rxn00157), EC 2.3.1.54
   CoA + Pyruvate → Acetyl-CoA + Formate  (cytosol)

4. Acetyl-CoA hydrolase (rxn00170), EC 3.1.2.1
   H2O + Acetyl-CoA → CoA + Acetate + H+  (cytosol)

5. (S)-Malate:NADP+ oxidoreductase(oxaloacetate-decarboxylating) (rxn00159), EC 1.1.1.38, 1.1.1.39, 1.1.1.40, 4.1.1.3
   NAD + L-Malate ⇌ NADH + CO2 + Pyruvate  (cytosol)

6. (S)-Malate:NADP+ oxidoreductase(oxaloacetate-decarboxylating) (rxn00161), EC 1.1.1.38, 1.1.1.39, 1.1.1.40, 4.1.1.3
   NADP + L-Malate ⇌ NADPH + CO2 + Pyruvate  (cytosol)

7. Oxaloacetate carboxy-lyase (rxn00162), EC 4.1.1.3
   Oxaloacetate + H+ → CO2 + Pyruvate  (cytosol)

8. Acetyl adenylate:CoA ligase (AMP-forming) (rxn00176), EC 6.2.1.1
   CoA + Acetyl adenylate → AMP + Acetyl-CoA  (cytosol)

9. Acetate:CoA ligase (AMP-forming) (rxn00226), EC 6.2.1.1
   PPi + Acetyl adenylate → ATP + Acetate + H+  (cytosol)

10. S-(2-Hydroxyacyl)glutathione hydrolase (rxn01274), EC 3.1.2.6
   H2O + (R)-S-Lactoylglutathione → GSH + H+ + D-Lactate  (cytosol)

11. NTP:pyruvate O2-phosphotransferase (rxn01667), EC 2.7.1.40
   Phosphoenolpyruvate + NDP → Pyruvate + NTP  (cytosol)

12. (R)-S-Lactoylglutathione methylglyoxal-lyase (isomerizing) (rxn01834), EC 4.4.1.5
   (R)-S-Lactoylglutathione → GSH + 2-Oxopropanal  (cytosol)